AGORA2 Escherichia coli MS 145 7: Galactose metabolism
Organism: Escherichia coli MS 145 7
17 reactions and 21 genes.

reaction | equation | compartment | EC | gene rule | PMID
GAL6PI: galactose-6-phosphate isomerase | 6-Phospho-D-galactose ⇌ D-Tagatose 6-phosphate | cytosol | 5.3.1.26 | HMPREF9348_RS10105 or WP_000151734.1 | -
GLTPD: Galactitol-1-phosphate dehydrogenase | Galactitol 1-phosphate + NAD+ ⇌ H+ + NADH + D-Tagatose 6-phosphate | cytosol | 1.1.1.251 | (WP_000844219.1 or HMPREF9348_RS23850) or (HMPREF9348_RS23850 or WP_000844219.1) | -
GALCTND: galactonate dehydratase | D-Galactonate → 2-Dehydro-3-deoxy-D-galactonate + H2O | cytosol | 4.2.1.6 | HMPREF9348_RS11380 or HMPREF9348_RS11380 | -
DDGALK: 2-dehydro-3-deoxygalactonokinase | 2-Dehydro-3-deoxy-D-galactonate + ATP → 2-Dehydro-3-deoxy-D-galactonate 6-phosphate + ADP + H+ | cytosol | 2.7.1.58 | HMPREF9348_RS11390 | -
DDPGALA: 2-dehydro-3-deoxy-6-phosphogalactonate aldolase | 2-Dehydro-3-deoxy-D-galactonate 6-phosphate ⇌ Glyceraldehyde 3-phosphate + Pyruvate | cytosol | 4.1.2.21 | HMPREF9348_RS11385 or HMPREF9348_RS20920 | -
TGBPA: Tagatose-bisphosphate aldolase | D-Tagatose 1,6-biphosphate ⇌ Dihydroxyacetone phosphate + Glyceraldehyde 3-phosphate | cytosol | 4.1.2.40 | HMPREF9348_RS20515 | -
GTLPOR: galactitol-1-phosphate:NAD+ oxidoreductase | Galactitol 1-phosphate + NAD+ ⇌ L-Tagatose 6-phosphate + NADH | cytosol | - | WP_000844219.1 or HMPREF9348_RS23850 | -
KLGH: 3-Ketolactose galactohydrolase | 3-Ketolactose + H2O ⇌ 3-Keto-beta-D-galactose + beta D-glucose | cytosol | - | HMPREF9348_RS15025 | -
LACZ: b-galactosidase | H2O + Lactose → D-Galactose + D-glucose | cytosol | 3.2.1.23 | HMPREF9348_RS15025 or HMPREF9348_RS15025 | -
DGALOR: D-Galactose:NAD+ 1-oxidoreductase | D-Galactose + H+ + NADH ⇌ galactitol + NAD+ | cytosol | - | WP_001058807.1 | -
GALOR: D-Galactose:NADP+ 1-Oxidoreductase | D-Galactose + H+ + NADPH ⇌ galactitol + NADP+ | cytosol | 1.1.1.21 | WP_001058807.1 | -
GALK: Galactokinase | ATP + D-Galactose → ADP + D-galactopyranose 1-phosphate + H+ | cytosol | 2.7.1.6 | WP_000053437.1 or HMPREF9348_RS05550 | -
GALT: Galactose-1-Phosphate Uridylyltransferase | D-galactopyranose 1-phosphate + H+ + UTP ⇌ Diphosphate + UDP-D-galactose(2-) | cytosol | 2.7.7.10, 2.7.7.64 | HMPREF9348_RS05555 or WP_000191531.1 | -
UDPG4E: UDPglucose 4-Epimerase | UDPglucose ⇌ UDP-D-galactose(2-) | cytosol | 5.1.3.2 | HMPREF9348_RS05560 or WP_001265438.1 | -
UGLT: UDPglucose-Hexose-1-Phosphate Uridylyltransferase | D-galactopyranose 1-phosphate + UDPglucose ⇌ D-Glucose 1-phosphate + UDP-D-galactose(2-) | cytosol | 2.7.7.12 | - | -
GALU: UTP-Glucose-1-Phosphate Uridylyltransferase | D-Glucose 1-phosphate + H+ + UTP ⇌ Diphosphate + UDPglucose | cytosol | 2.7.7.9 | HMPREF9348_RS00610 or WP_000718995.1 or HMPREF9348_RS17770 | -
LHAH: 1,4-Lactone hydroxyacylhydrolase | 1,4-Lactone + H2O ⇌ 4-Hydroxyacid + H+ | cytosol | - | WP_000635545.1 | -